One subsystem of Shewanella_baltica_S32_bc27_testmultiplegenomes (TheMEMOLab/SalmonMicrobialGenomeAtlas_SMGA), a genome-scale metabolic model of Shewanella baltica: 23 reactions and 22 genes.

1. 5-deoxyadenosine nuclosidase
   5-Deoxyadenosine + H2O -> 5-deoxyribose + Adenine  (cytosol)

2. acetylglutamate kinase, EC 2.7.2.8
   N-acetyl-L-glutamate(2-) + ATP -> N-acetyl-L-gamma-glutamyl phosphate(3-) + ADP  (cytosol)
   Genes: Shewanella_baltica_S32_bc27__testmultiplegenomes.RAST.CDS.4197

3. Adenosylmethionine Decarboxylase, EC 4.1.1.50
   S-Adenosyl-L-methionine + H+ -> S-Adenosylmethioninamine + CO2  (cytosol)
   Genes: Shewanella_baltica_S32_bc27__testmultiplegenomes.RAST.CDS.1793

4. allophanate hydrolase, EC 3.5.1.54
   Allophanate + H2O + 3 H+ -> 2 CO2 + 2 Ammonium  (cytosol)
   Genes: Shewanella_baltica_S32_bc27__testmultiplegenomes.RAST.CDS.11

5. arginine decarboxylase, EC 4.1.1.19
   L-arginine + H+ -> agmatinium(2+) + CO2  (cytosol)
   Genes: Shewanella_baltica_S32_bc27__testmultiplegenomes.RAST.CDS.1792

6. Agmantine deiminase
   agmatinium(2+) + H2O -> N-Carbamoylputrescine + Ammonium  (cytosol)
   Genes: Shewanella_baltica_S32_bc27__testmultiplegenomes.RAST.CDS.3324

7. Arginine succinyltransferase, EC 2.3.1.109
   L-arginine + Succinyl-CoA -> CoA + H+ + N2-Succinyl-L-arginine  (cytosol)
   Genes: Shewanella_baltica_S32_bc27__testmultiplegenomes.RAST.CDS.605

8. Succinylarginine dihydrolase, EC 3.5.3.23
   2 H2O + 2 H+ + N2-Succinyl-L-arginine -> CO2 + 2 Ammonium + N2-Succinyl-L-ornithine  (cytosol)
   Genes: Shewanella_baltica_S32_bc27__testmultiplegenomes.RAST.CDS.2598

9. Succinylornithine transaminase, EC 2.6.1.81
   2-Oxoglutarate + N2-Succinyl-L-ornithine -> L-glutamate + N2-Succinyl-L-glutamate 5-semialdehyde  (cytosol)
   Genes: Shewanella_baltica_S32_bc27__testmultiplegenomes.RAST.CDS.604

10. gamma glutamyl putrescine synthase, EC 6.3.1.11
   ATP + L-glutamate + Putrescine -> ADP + gamma-glutamyl-putrescine + H+ + phosphate  (cytosol)
   Genes: Shewanella_baltica_S32_bc27__testmultiplegenomes.RAST.CDS.1168

11. glutamate 5-kinase, EC 2.7.2.11
   ATP + L-glutamate -> ADP + L-Glutamate 5-phosphate  (cytosol)
   Genes: Shewanella_baltica_S32_bc27__testmultiplegenomes.RAST.CDS.3514 or Shewanella_baltica_S32_bc27__testmultiplegenomes.RAST.CDS.4388

12. Glutamate-5-semialdehyde dehydrogenase, reversible
   L-Glutamate 5-phosphate + H+ + NADPH <-> L-Glutamate 5-semialdehyde + NADP+ + phosphate  (cytosol)
   Genes: Shewanella_baltica_S32_bc27__testmultiplegenomes.RAST.CDS.4389 or Shewanella_baltica_S32_bc27__testmultiplegenomes.RAST.CDS.3513

13. Succinylglutamic semialdehyde dehydrogenase, EC 1.2.1.71
   H2O + NAD+ + N2-Succinyl-L-glutamate 5-semialdehyde -> 2 H+ + NADH + N2-Succinyl-L-glutamate  (cytosol)
   Genes: Shewanella_baltica_S32_bc27__testmultiplegenomes.RAST.CDS.606

14. Succinylglutamate desuccinylase, EC 3.5.1.96
   H2O + N2-Succinyl-L-glutamate -> L-glutamate + Succinate  (cytosol)
   Genes: Shewanella_baltica_S32_bc27__testmultiplegenomes.RAST.CDS.2129

15. Creatinine iminohydrolase
   creatinine + H2O + H+ <-> N-Methylhydantoin + Ammonium  (cytosol)
   Genes: Shewanella_baltica_S32_bc27__testmultiplegenomes.RAST.CDS.1303

16. 2-dehydro-3-deoxy-phosphogluconate aldolase, EC 4.1.3.16, 4.1.3.42
   4-hydroxy-2-oxoglutarate(2-) <-> glyoxylate + Pyruvate  (cytosol)
   Genes: Shewanella_baltica_S32_bc27__testmultiplegenomes.RAST.CDS.2112 and Shewanella_baltica_S32_bc27__testmultiplegenomes.RAST.CDS.2112

17. gamma-glutamyl-gamma aminobutyric acid dehydrogenase, EC 1.2.1.-
   gamma-glutamyl-gamma-butyraldehyde + H2O + NADP+ <-> gamma-glutamyl-gamma aminobutyric acid + 2 H+ + NADPH  (cytosol)
   Genes: Shewanella_baltica_S32_bc27__testmultiplegenomes.RAST.CDS.1159

18. gamma-glutamyl-gamma-aminobutyric acid hydrolase, EC 3.5.1.94
   gamma-glutamyl-gamma aminobutyric acid + H2O -> 4-Aminobutanoate + L-glutamate  (cytosol)
   Genes: Shewanella_baltica_S32_bc27__testmultiplegenomes.RAST.CDS.1167

19. Gamma-glutamyl-gamma aminobutyric acid dehydrogenase, NAD
   gamma-glutamyl-gamma-butyraldehyde + H2O + NAD+ <-> gamma-glutamyl-gamma aminobutyric acid + 2 H+ + NADH  (cytosol)
   Genes: Shewanella_baltica_S32_bc27__testmultiplegenomes.RAST.CDS.1159

20. methylthioadenosine nucleosidase, EC 3.2.2.16, 3.2.2.9
   5-Methylthioadenosine + H2O -> 5-Methylthio-D-ribose + Adenine  (cytosol)
   Genes: Shewanella_baltica_S32_bc27__testmultiplegenomes.RAST.CDS.1216 and Shewanella_baltica_S32_bc27__testmultiplegenomes.RAST.CDS.1216

21. L-ProlineNADP+ 5-oxidoreductase
   NADP+ + L-proline <-> 1-Pyrroline-5-carboxylate + 2 H+ + NADPH  (cytosol)
   Genes: Shewanella_baltica_S32_bc27__testmultiplegenomes.RAST.CDS.1352

22. L-ProlineNAD+ 5-Oxidoreductase, EC 1.5.1.2, 1.5.99.8
   NAD+ + L-proline -> 1-Pyrroline-5-carboxylate + 2 H+ + NADH  (cytosol)
   Genes: Shewanella_baltica_S32_bc27__testmultiplegenomes.RAST.CDS.1352

23. Proline Dehydrogenase, EC 1.5.-.-, 1.5.99.8
   FAD + L-proline -> 1-Pyrroline-5-carboxylate + FADH2 + H+  (cytosol)
   Genes: Shewanella_baltica_S32_bc27__testmultiplegenomes.RAST.CDS.866

Genes: Shewanella_baltica_S32_bc27__testmultiplegenomes.RAST.CDS.4197, Shewanella_baltica_S32_bc27__testmultiplegenomes.RAST.CDS.1793, Shewanella_baltica_S32_bc27__testmultiplegenomes.RAST.CDS.3324, Shewanella_baltica_S32_bc27__testmultiplegenomes.RAST.CDS.11, Shewanella_baltica_S32_bc27__testmultiplegenomes.RAST.CDS.1792, Shewanella_baltica_S32_bc27__testmultiplegenomes.RAST.CDS.605, Shewanella_baltica_S32_bc27__testmultiplegenomes.RAST.CDS.1303, Shewanella_baltica_S32_bc27__testmultiplegenomes.RAST.CDS.2112, Shewanella_baltica_S32_bc27__testmultiplegenomes.RAST.CDS.4389, Shewanella_baltica_S32_bc27__testmultiplegenomes.RAST.CDS.3513, Shewanella_baltica_S32_bc27__testmultiplegenomes.RAST.CDS.1159, Shewanella_baltica_S32_bc27__testmultiplegenomes.RAST.CDS.1167, Shewanella_baltica_S32_bc27__testmultiplegenomes.RAST.CDS.1168, Shewanella_baltica_S32_bc27__testmultiplegenomes.RAST.CDS.3514, Shewanella_baltica_S32_bc27__testmultiplegenomes.RAST.CDS.4388, Shewanella_baltica_S32_bc27__testmultiplegenomes.RAST.CDS.1216, Shewanella_baltica_S32_bc27__testmultiplegenomes.RAST.CDS.1352, Shewanella_baltica_S32_bc27__testmultiplegenomes.RAST.CDS.866, Shewanella_baltica_S32_bc27__testmultiplegenomes.RAST.CDS.2598, Shewanella_baltica_S32_bc27__testmultiplegenomes.RAST.CDS.2129, Shewanella_baltica_S32_bc27__testmultiplegenomes.RAST.CDS.606, Shewanella_baltica_S32_bc27__testmultiplegenomes.RAST.CDS.604

Subsystem: Arginine and proline metabolism